# Glycerophospholipid metabolism - Streptomyces sp. HU2014
KEGG pathway sthu00564
Organism: Streptomyces sp. HU2014 (Prokaryotes > Bacteria > Actinomycetota > Streptomyces)
Projected from a reference pathway through KEGG orthologs, so not all of it need apply to this organism.
Only part of this genome's gene assignments is listed here.
Class: Metabolism > Lipid metabolism

## Reactions
* Phosphatidylcholine => Choline phosphate + 1,2-Diacyl-sn-glycerol. Phosphatidylcholine + H2O <=> 1,2-Diacyl-sn-glycerol + Choline phosphate (R01312, EC 3.1.4.3). Catalysed by phospholipase C: M1P56_30650.
* sn-Glycerol 3-phosphate <=> Glycerone phosphate. sn-Glycerol 3-phosphate + NAD+ <=> Glycerone phosphate + NADH + H+ (R00842, EC 1.1.1.94). Catalysed by glycerol-3-phosphate dehydrogenase (NAD(P)+): M1P56_26730.
* sn-Glycerol 3-phosphate <=> Glycerone phosphate. sn-Glycerol 3-phosphate + NADP+ <=> Glycerone phosphate + NADPH + H+ (R00844, EC 1.1.1.94). Catalysed by glycerol-3-phosphate dehydrogenase (NAD(P)+): M1P56_26730.
* Phosphatidylethanolamine => Ethanolamine phosphate + 1,2-Diacyl-sn-glycerol. Phosphatidylethanolamine + H2O <=> 1,2-Diacyl-sn-glycerol + Ethanolamine phosphate (R02052, EC 3.1.4.3). Catalysed by phospholipase C: M1P56_30650.
* CDP-diacylglycerol => Phosphatidylglycerophosphate. CDP-diacylglycerol + sn-Glycerol 3-phosphate <=> CMP + Phosphatidylglycerophosphate (R01801, EC 2.7.8.5). Catalysed by CDP-diacylglycerol---glycerol-3-phosphate 3-phosphatidyltransferase: pgsA (M1P56_25955).
* Phosphatidylglycerol => 1,2-Diacyl-sn-glycerol + 1,2-Diacyl-sn-glycerol. Phosphatidylglycerol + H2O <=> 1,2-Diacyl-sn-glycerol + sn-Glycerol 3-phosphate (R02027, EC 3.1.4.3). Catalysed by phospholipase C: M1P56_30650.
